One subsystem of Dickeya_0 (cgj-tang/MAMBO_MCMC_run), a genome-scale metabolic model of Dickeya parazeae Ech586: 4 reactions and 13 genes.
The model file names no subsystems; reactions are grouped by the subsystem or pathway that their identifiers have in BiGG, VMH, KEGG or MetaCyc, so a group may be only a fragment of its pathway.

1. glycerol NAD 2 oxidoreductase, EC 1.1.1.6
   NAD + Glycerol <=> NADH + H+ + Glycerone  (cytosol_0)
   Genes: ((fig|590409.4.peg.2945) or (fig|590409.4.peg.3927) or (fig|590409.4.peg.2370)) or ((fig|590409.4.peg.2370) or (fig|590409.4.peg.3927) or (fig|590409.4.peg.2945))

2. ATP:glycerol 3-phosphotransferase, EC 2.7.1.30
   ATP + Glycerol <=> ADP + H+ + Glycerol-3-phosphate  (cytosol_0)
   Genes: fig|590409.4.peg.3989

3. Glycerol:NAD+ oxidoreductase, EC 1.1.1.-, 1.1.1.1, 1.1.1.21
   NAD + Glycerol <=> NADH + H+ + D-Glyceraldehyde  (cytosol_0)
   Genes: (fig|590409.4.peg.1837) or (fig|590409.4.peg.2665) or (fig|590409.4.peg.2159) or (fig|590409.4.peg.2696) or (fig|590409.4.peg.3450) or (fig|590409.4.peg.2873) or (fig|590409.4.peg.3526)

4. D-Glyceraldehyde:NAD+ oxidoreductase, EC 1.2.1.3
   H2O + NAD + D-Glyceraldehyde => NADH + 2 H+ + Glycerate  (cytosol_0)
   Genes: (fig|590409.4.peg.2861) or (fig|590409.4.peg.69)

Subsystem: Glycerolipid metabolism